Oxidative Phosphorylation in an organism or community that the file does not name
Subsystem of CL_bin_17_pep (JianfengLiu1/Biohydrogen_GEMs_iMeta), a genome-scale metabolic model of an organism or community that the file does not name. It holds 7 reactions and 3 genes.
The model file names no subsystems; reactions are grouped by the subsystem or pathway that their identifiers have in BiGG, VMH, KEGG or MetaCyc, so a group may be only a fragment of its pathway.

- H+ + NADH + Ubiquinone-8 -> NAD+ + Ubiquinol-8 in the cytosol. NADH dehydrogenase (ubiquinone-8 ), encoded by CL_bin_17_GM001090.
- H+ + NADPH + Oxidized thioredoxin -> NADP+ + Reduced thioredoxin in the cytosol. Thioredoxin reductase (NADPH) (EC 1.6.4.5, 1.8.1.9), encoded by CL_bin_17_GM000185.
- Dimethyl sulfoxide [periplasm] + Menaquinol 8 [cytosol] -> Dimethyl sulfide [periplasm] + H2O [periplasm] + Menaquinone 8 [cytosol]. Dimethyl sulfoxide reductase (Menaquinol 8) (periplasm), encoded by CL_bin_17_GM000443.
- H+ + Menaquinone 8 + NADH -> Menaquinol 8 + NAD+ in the cytosol. NADH dehydrogenase (menaquinone-8 & 0 protons), encoded by CL_bin_17_GM001090.
- 4 H+ [cytosol] + Menaquinone 8 [cytosol] + NADH [cytosol] -> 3 H+ [periplasm] + Menaquinol 8 [cytosol] + NAD+ [cytosol]. NADH dehydrogenase (menaquinone-8 & 3 protons) (periplasm) (EC 1.6.5.3), no gene assigned.
- 2-Demethylmenaquinol 8 [cytosol] + Dimethyl sulfoxide [periplasm] -> 2-Demethylmenaquinone 8 [cytosol] + Dimethyl sulfide [periplasm] + H2O [periplasm]. Dimethyl sulfoxide reductase (Demethylmenaquinol 8) (periplasm), encoded by CL_bin_17_GM000443.
- 2-Demethylmenaquinone 8 + H+ + NADH -> 2-Demethylmenaquinol 8 + NAD+ in the cytosol. NADH dehydrogenase (demethylmenaquinone-8 & 0 protons), encoded by CL_bin_17_GM001090.